model_Cauris2020 (icakin/Candidas): beta-Alanine metabolism
Organism: an organism or community that the file does not name
10 reactions and 21 genes.

- C00049_L-Aspartate -> C00099_beta-Alanine + C00011 in the cytoplasmic. L-Aspartate => beta-Alanine + CO2 (EC 4.1.1.15, 4.1.1.11), encoded by CJI97_001719 or CJI97_001592 or CJI97_002919 or CJI97_002920.
- C05665_3-Aminopropanal + C00003_NAD+ + C00001 <-> C00004_NADH + C00080_H+ + C00099_beta-Alanine in the cytoplasmic. 3-Aminopropanal + NAD+ + H2O <=> beta-Alanine + NADH + H+ (EC 1.2.1.19, 1.2.1.3), encoded by CJI97_002153 or CJI97_001776 or CJI97_003239 or CJI97_004793 or CJI97_003161 or CJI97_002791 or CJI97_001455.
- C00002_ATP + C00522_(R)-Pantoate + C00099_beta-Alanine -> C00020_AMP + C00864_Pantothenate + C00013_Diphosphate in the cytoplasmic. ATP + (R)-Pantoate + beta-Alanine => AMP + Diphosphate + Pantothenate (EC 6.3.2.1), encoded by CJI97_004163.
- C00026_2-Oxoglutarate + C00099_beta-Alanine <-> C00222_3-Oxopropanoate + C00025_L-Glutamate in the cytoplasmic. beta-Alanine + 2-Oxoglutarate <=> 3-Oxopropanoate + L-Glutamate (EC 2.6.1.19, 2.6.1.55), encoded by CJI97_003526 or CJI97_000881.
- C01013_3-Hydroxypropanoate + C00010_CoA <-> C05668_3-Hydroxypropionyl-CoA + C00001 in the cytoplasmic. 3-Hydroxypropanoate + CoA <=> 3-Hydroxypropionyl-CoA + H2O (EC 3.1.2.4), encoded by CJI97_000781.
- C00007_Oxygen + C00750_Spermine + C00001 <-> C00315_Spermidine + C00027_Hydrogen peroxide + C05665_3-Aminopropanal in the cytoplasmic. Spermine + Oxygen + H2O <=> Spermidine + 3-Aminopropanal + Hydrogen peroxide, no gene assigned.
- C00007_Oxygen + C00100_Propanoyl-CoA <-> C00027_Hydrogen peroxide + C00894_Propenoyl-CoA in the cytoplasmic. Propanoyl-CoA + Oxygen <=> Propenoyl-CoA + Hydrogen peroxide (EC 1.3.3.6), encoded by CJI97_002402 or CJI97_003701 or CJI97_002401.
- C00007_Oxygen + C00986_1,3-Diaminopropane + C00001 <-> C00014_Ammonia + C00027_Hydrogen peroxide + C05665_3-Aminopropanal in the cytoplasmic. 1,3-Diaminopropane + Oxygen + H2O <=> 3-Aminopropanal + Ammonia + Hydrogen peroxide (EC 1.4.3.21, 1.4.3.22), encoded by CJI97_001650 or CJI97_002829.
- C00315_Spermidine + C00007_Oxygen + C00001 <-> C00027_Hydrogen peroxide + C05665_3-Aminopropanal + C00134_Putrescine in the cytoplasmic. Spermidine + Oxygen + H2O <=> Putrescine + 3-Aminopropanal + Hydrogen peroxide (EC 1.5.3.17), encoded by CJI97_004945.
- C00555_4-Aminobutyraldehyde + C00003_NAD+ + C00001 -> C00004_NADH + C00334_4-Aminobutanoate + C00080_H+ in the cytoplasmic. 4-Aminobutyraldehyde + NAD+ + H2O => 4-Aminobutanoate + NADH + H+ (EC 1.2.1.19, 1.2.1.3), encoded by CJI97_004793 or CJI97_003161 or CJI97_002791 or CJI97_003239 or CJI97_002153 or CJI97_001776 or CJI97_001455.

Genes: CJI97_001719, CJI97_001592, CJI97_002919, CJI97_002920, CJI97_004793, CJI97_003161, CJI97_002791, CJI97_003239, CJI97_002153, CJI97_001776, CJI97_001455, CJI97_000781, CJI97_004163, CJI97_002402, CJI97_003701, CJI97_002401, CJI97_003526, CJI97_000881, CJI97_001650, CJI97_002829, CJI97_004945